Pathway: Non-homologous end-joining - Amycolatopsis sp. AA4
KEGG pathway amyc03450
Organism: Amycolatopsis sp. AA4 (Prokaryotes > Bacteria > Actinomycetota > Amycolatopsis)
Projected from a reference pathway through KEGG orthologs, so not all of it need apply to this organism.
Class: Genetic Information Processing > Replication and repair

Nonhomologous end joining (NHEJ) eliminates DNA double-strand breaks (DSBs) by direct ligation. NHEJ involves binding of the KU heterodimer to double-stranded DNA ends, recruitment of DNA-PKcs (MRX complex in yeast), processing of ends, and recruitment of the DNA ligase IV (LIG4)-XRCC4 complex, which brings about ligation. A recent study shows that bacteria accomplish NHEJ using just two proteins (Ku and DNA ligase), whereas eukaryotes require many factors. NHEJ repairs DSBs at all stages of the cell cycle, bringing about the ligation of two DNA DSBs without the need for sequence homology, and so is error-prone.

Genes
CU254_21370: Ku protein [K10979]
CU254_15470: Ku protein [K10979]
CU254_21255: DNA ligase [K01971; EC 6.5.1.1]
CU254_25880: ATP-dependent DNA ligase [K01971; EC 6.5.1.1]
CU254_41245: DNA ligase [K01971; EC 6.5.1.1]
CU254_05370: ATP-dependent DNA ligase [K01971; EC 6.5.1.1]
CU254_34580: ATP-dependent DNA ligase [K01971; EC 6.5.1.1]
CU254_25885: ATP-dependent DNA ligase [K01971; EC 6.5.1.1]
